Lipopolysaccharide Biosynthesis / Recycling in Rhodopseudomonas palustris BisB18
Subsystem of KBase model GCF_000013745.1, a genome-scale metabolic model of Rhodopseudomonas palustris BisB18. It holds 10 reactions and 1 gene.
The model file names no subsystems; reactions are grouped by the subsystem or pathway that their identifiers have in BiGG, VMH, KEGG or MetaCyc, so a group may be only a fragment of its pathway.

1. LPS heptose kinase I (LPS core synthesis) (rxn08708_c0)
   ATP + heptosyl-heptosyl-kdo2-lipidA → ADP + 4 H+ + phospho-heptosyl-heptosyl-kdo2-lipidA  (cytosol)

2. heptosyltransferase III (LPS core synthesis) (rxn08712_c0)
   ADP-L-glycero-D-manno-heptose + phospho-heptosyl-heptosyl-kdo2-lipidA → ADP + heptosyl-phospho-heptosyl-heptosyl-kdo2-lipidA  (cytosol)

3. LPS heptose kinase II (LPS core synthesis) (rxn08709_c0)
   ATP + heptosyl-phospho-heptosyl-heptosyl-kdo2-lipidA → ADP + H+ + phospho-heptosyl-phospho-heptosyl-heptosyl-kdo2-lipidA  (cytosol)

4. 3-deoxy-D-manno-octulosonic acid transferase III (LPS core biosynthesis) (rxn08954_c0)
   CMP-KDO + phospho-heptosyl-phospho-heptosyl-heptosyl-kdo2-lipidA → CMP + H+ + kdo-phospho-heptosyl-phospho-heptosyl-heptosyl-kdo2-lipidA  (cytosol)

5. rhamnosyltransferase I (LPS core biosynthesis) (rxn09225_c0)
   4 H+ + dTDP-rhamnose + kdo-phospho-heptosyl-phospho-heptosyl-heptosyl-kdo2-lipidA → dTDP + inner core oligosaccharide lipid A  (cytosol)

6. glucosyltransferase I (LPS core synthesis) (rxn08618_c0)
   UDP-glucose + inner core oligosaccharide lipid A ⇌ UDP + 4 H+ + glucosyl-inner core oligosaccharide lipid A  (cytosol)
   Genes: RPC_RS06755

7. galactosyltransferase I (LPS core synthesis) (rxn08583_c0)
   UDP-glucose + glucosyl-inner core oligosaccharide lipid A → UDP + galactosyl-glucosyl-inner core oligosaccharide lipid A  (cytosol)

8. glucosyltransferase II (LPS core synthesis) (rxn08619_c0)
   UDP-glucose + galactosyl-glucosyl-inner core oligosaccharide lipid A → UDP + glucosyl-galactosyl-glucosyl-inner core oligosaccharide lipid A  (cytosol)

9. glucosyltransferase III (LPS core synthesis) (rxn08620_c0)
   UDP-glucose + glucosyl-galactosyl-glucosyl-inner core oligosaccharide lipid A → UDP + glucosyl-glucosyl-galactosyl-glucosyl-inner core oligosaccharide lipid A  (cytosol)

10. heptosyltransferase IV (LPS core synthesis) (rxn08713_c0)
   ADP-L-glycero-D-manno-heptose + glucosyl-glucosyl-galactosyl-glucosyl-inner core oligosaccharide lipid A → ADP + core oligosaccharide lipid A  (cytosol)